Blautia hydrogenotrophica DSM 10507 (cgj-tang/MAMBO_MCMC_run): Threonine and Lysine Metabolism
Organism: Blautia hydrogenotrophica DSM 10507
9 reactions and 15 genes.
The model file names no subsystems; reactions are grouped by the subsystem or pathway that their identifiers have in BiGG, VMH, KEGG or MetaCyc, so a group may be only a fragment of its pathway.

1. L-2-amino-3-oxobutanoate decarboxylation (spontaneous), EC 1.1.1.381
   L-2-amino-3-oxobutanoic acid + H+ -> ammonioacetone + CO2  (cytosol)

2. diaminopimelate epimerase, EC 5.1.1.7
   LL-2,6-Diaminoheptanedioate <-> meso-2,6-Diaminoheptanedioate  (cytosol)
   Genes: 476272.5.peg.2692

3. diaminopimelate decarboxylase, EC 4.1.1.20
   meso-2,6-Diaminoheptanedioate + H+ -> CO2 + L-lysinium(1+)  (cytosol)
   Genes: 476272.5.peg.746

4. homoserine dehydrogenase (NADPH), EC 1.1.1.3
   L-homoserine + NADP+ <-> L-Aspartate 4-semialdehyde + H+ + NADPH  (cytosol)
   Genes: 476272.5.peg.1589 or 476272.5.peg.846

5. aspartate-semialdehyde dehydrogenase, EC 1.2.1.11
   L-Aspartate 4-semialdehyde + NADP+ + phosphate <-> 4-Phospho-L-aspartate + H+ + NADPH  (cytosol)
   Genes: 476272.5.peg.363

6. dihydrodipicolinate synthase, EC 4.3.3.7
   L-Aspartate 4-semialdehyde + pyruvate -> 2,3-Dihydrodipicolinate + 2 H2O + H+  (cytosol)
   Genes: 476272.5.peg.1327 or 476272.5.peg.1451 or 476272.5.peg.20 or 476272.5.peg.334 or 476272.5.peg.737 or 476272.5.peg.872

7. dihydrodipicolinate reductase (NADPH), EC 1.3.1.26
   2,3-Dihydrodipicolinate + H+ + NADPH -> NADP+ + 2,3,4,5-Tetrahydrodipicolinate  (cytosol)
   Genes: 476272.5.peg.1452

8. homoserine kinase, EC 2.7.1.39
   ATP + L-homoserine -> ADP + H+ + O-phosphonato-L-homoserine(2-)  (cytosol)
   Genes: 476272.5.peg.3056 or 476272.5.peg.847

9. threonine synthase, EC 4.2.3.1
   H2O + O-phosphonato-L-homoserine(2-) -> phosphate + L-threonine  (cytosol)
   Genes: 476272.5.peg.1634

Genes: 476272.5.peg.363, 476272.5.peg.746, 476272.5.peg.2692, 476272.5.peg.1452, 476272.5.peg.1327, 476272.5.peg.1451, 476272.5.peg.20, 476272.5.peg.334, 476272.5.peg.737, 476272.5.peg.872, 476272.5.peg.1589, 476272.5.peg.846, 476272.5.peg.3056, 476272.5.peg.847, 476272.5.peg.1634